1343064.4 (emmamglass/PATHGENN): Styrene degradation
Organism: Staphylococcus aureus subsp. aureus ST772-MRSA-V
3 reactions and 5 genes.
The model file names no subsystems; reactions are grouped by the subsystem or pathway that their identifiers have in BiGG, VMH, KEGG or MetaCyc, so a group may be only a fragment of its pathway.
Identifiers like sar:SAR1171 are KEGG genes, often of other species, which seem to stand in for this genome's matching genes.

reaction | equation | compartment | EC | gene rule | PMID
rxn03704_c: rxn03704 | O2 + 3-Vinylcatechol → 2-Hydroxy-6-oxoocta-2,4,7-trienoate + H+ | cytosol | 1.13.11.2 | sar:SAR1171 or sau:SA2310 | -
rxn38278_c: Acrylamidase | Acrylamide + H2O → Acrylate + NH3 | cytosol | 3.5.1.4 | vei:Veis_0353 or lagg:B0E33_10030 | -
rxn03798_c: rxn03798 | Acetate + Lactoyl-CoA ⇌ Acetyl-CoA + L-Lactate | cytosol | 2.8.3.1 | sam:MW0211 | -